Glycine and Serine Metabolism in an organism or community that the file does not name
Subsystem of GCF_000008765.1-checkpoint (canc1993/cheshire-gapfilling), a genome-scale metabolic model of an organism or community that the file does not name. It holds 10 reactions and 15 genes.
The model file names no subsystems; reactions are grouped by the subsystem or pathway that their identifiers have in BiGG, VMH, KEGG or MetaCyc, so a group may be only a fragment of its pathway.

reaction | equation | compartment | EC | gene rule | PMID
Alanine glyoxylate aminotransferase  irreversible | L-Alanine + Glyoxylate <=> Glycine + Pyruvate | cytosol | 2.6.1.44 | NP_346661.1 | -
Glycine hydroxymethyltransferase, reversible | L-Serine + 5,6,7,8-Tetrahydrofolate <=> Glycine + H2O + 5,10-Methylenetetrahydrofolate | cytosol | 2.1.2.1 | NP_348881.1 | -
Glycine C-acetyltransferase | Acetyl-CoA + Glycine <=> L-2-Amino-3-oxobutanoate + CoA | cytosol | 2.3.1.37 | - | -
D-serine dehydrogenase | NADP+ + D-Serine <=> 2-Aminomalonate semialdehyde + H+ + NADPH | cytosol | - | NP_347175.1 | -
L-serine dehydrogenase | NADP+ + L-Serine <=> 2-Aminomalonate semialdehyde + H+ + NADPH | cytosol | 1.1.1.276 | G_NP_347175_1 or NP_350051.1 | -
Glycerate kinase | ATP + (R)-Glycerate => D-Glycerate 2-phosphate + ADP + H+ | cytosol | 2.7.1.31 | NP_349438.1 | -
Phosphoglycerate dehydrogenase | 3-Phospho-D-glycerate + NAD+ => 3-Phosphohydroxypyruvate + H+ + NADH | cytosol | 1.1.1.95 | G_NP_346662_1 or NP_346734.1 or NP_349547.1 or (G_NP_346662_1 and NP_346734.1) | -
Phosphoserine transaminase | 3-Phosphohydroxypyruvate + L-Glutamate => 2-Oxoglutarate + O-Phospho-L-serine | cytosol | 2.6.1.52 | NP_346661.1 | -
Phosphoserine phosphatase (L-serine) | H2O + O-Phospho-L-serine => Phosphate + L-Serine | cytosol | 3.1.3.3 | G_NP_346904_1 or NP_347118.1 or NP_348844.1 | -
L-serine deaminase | L-Serine => Ammonium + Pyruvate | cytosol | 4.3.1.19 | G_NP_347311_1 or (G_NP_347310_1 and NP_347311.1) | -

Genes: NP_346661.1, NP_347175.1, NP_348881.1, NP_349438.1, G_NP_347175_1, NP_350051.1, G_NP_346662_1, NP_346734.1, NP_349547.1, G_NP_346904_1, NP_347118.1, NP_348844.1, G_NP_347311_1, G_NP_347310_1, NP_347311.1